556261.0 (lanl/friendlyNets): Pentose and glucuronate interconversions
Organism: Clostridium sp. D5
11 reactions and 23 genes.
The model file names no subsystems; reactions are grouped by the subsystem or pathway that their identifiers have in BiGG, VMH, KEGG or MetaCyc, so a group may be only a fragment of its pathway.

1. UDP-glucose:NAD+ 6-oxidoreductase, EC 1.1.1.22
   H2O + 2 NAD + UDP-glucose <=> UDPglucuronate + 2 NADH + 3 H+  (cytosol)
   Genes: EGB90753.1

2. ATP:D-xylulose 5-phosphotransferase, EC 2.7.1.17
   D-Lyxulose + ATP => D-Xylulose5-phosphate + ADP + H+  (cytosol)
   Genes: EGB93292.1 or EGB93892.1 or EGB91187.1 or EGB92802.1 or EGB92982.1 or EGB93842.1 or EGB92129.1 or EGB92591.1

3. L-ribulose-5-phosphate 4-epimerase, EC 5.1.3.4
   L-ribulose-5-phosphate <=> D-Xylulose5-phosphate  (cytosol)
   Genes: EGB93883.1 or EGB94037.1 or EGB94457.1

4. ATP:D-ribulose 5-phosphotransferase, EC 2.7.1.16, 2.7.1.47
   D-Ribulose + ATP => D-Ribulose5-phosphate + ADP + H+  (cytosol)
   Genes: EGB94036.1 or EGB91247.1

5. 2-Dehydro-3-deoxy-D-gluconate:NAD+ 5-oxidoreductase, EC 1.1.1.125, 1.1.1.127
   2-keto-3-deoxygluconate + NAD <=> 2,5-Diketo-3-deoxy-D-gluconate + NADH + H+  (cytosol)
   Genes: EGB92439.1

6. ATP:L-xylulose 1-phosphotransferase, EC 2.7.1.5
   L-Lyxulose + ATP => L-Xylulose 1-phosphate + ADP + H+  (cytosol)
   Genes: EGB91255.1 or EGB94313.1 or EGB93799.1

7. L-Arabitol:NADP+ 1-oxidoreductase, EC 1.1.1.21
   L-Lyxitol + NADP <=> NADPH + H+ + L-Arabinose  (cytosol)
   Genes: EGB93998.1

8. L-Arabinose aldose-ketose-isomerase, EC 5.3.1.4
   L-Arabinose <=> L-Ribulose  (cytosol)
   Genes: EGB94038.1

9. ATP:L-ribulose 5-phosphotransferase, EC 2.7.1.16
   ATP + L-Ribulose => ADP + H+ + L-ribulose-5-phosphate  (cytosol)
   Genes: EGB94036.1 or EGB91247.1

10. L-ribulose-5-phosphate 3-epimerase, EC 5.-.-.-, 5.1.3.1, 5.1.3.22
   L-ribulose-5-phosphate <=> L-Xylulose 5-phosphate  (cytosol)
   Genes: EGB93897.1

11. L-lyxose aldose-ketose-isomerase, EC 5.3.1.-
   L-Lyxulose <=> L-Lyxose  (cytosol)
   Genes: EGB94311.1 or EGB91257.1

Genes: EGB90753.1, EGB93292.1, EGB93892.1, EGB91187.1, EGB92802.1, EGB92982.1, EGB93842.1, EGB92129.1, EGB92591.1, EGB93883.1, EGB94037.1, EGB94457.1, EGB94036.1, EGB91247.1, EGB94038.1, EGB92439.1, EGB91255.1, EGB94313.1, EGB93799.1, EGB93897.1, EGB93998.1, EGB94311.1, EGB91257.1